One subsystem of Path2Models BMID000000141050, a genome-scale metabolic model of Clostridium kluyveri (strain NBRC 12016): 9 reactions and 12 genes.
The model assigns no subsystems; reactions are grouped by the KEGG pathway of their KEGG reaction, so a group may be only a fragment of its pathway. Arrows are two-way because the pipeline did not curate directions.

reaction | equation | compartment | EC | gene rule | PMID
S-adenosylmethioninamine:spermidine 3-aminopropyltransferase | H(+) + 5'-S-methyl-5'-thioadenosine + spermine(4+) ⇌ spermidine(3+) + S-adenosylmethioninaminium | intracellular | 2.5.1.16, 2.5.1.22 | CKR_2795 | -
beta-alanine:2-oxoglutarate aminotransferase | 3-oxopropanoate + L-glutamate ⇌ beta-alanine zwitterion + 2-oxoglutarate | intracellular | 2.6.1.19, 2.6.1.55 | CKR_2120 or CKR_1808 or CKR_2759 or MetaCyc_GJNQ_1853_MONOMER | -
(R)-Pantoate:beta-alanine ligase (AMP-forming) | H(+) + diphosphate(3-) + AMP + (R)-pantothenate ⇌ beta-alanine zwitterion + ATP + (R)-pantoate | intracellular | 6.3.2.1 | CKR_0565 or MetaCyc_GJNQ_598_MONOMER | -
L-aspartate 1-carboxy-lyase (beta-alanine-forming) | H(+) + L-aspartate(1-) ⇌ CO(2) + beta-alanine zwitterion | intracellular | 4.1.1.11, 4.1.1.15 | CKR_1508 or MetaCyc_GJNQ_1553_MONOMER | -
3-aminopropanal:NAD+ oxidoreductase | H2O + 3-ammoniopropanal + NAD(+) ⇌ 2 H(+) + NADH(2-) + beta-alanine zwitterion | intracellular | 1.2.1.-, 1.2.1.19, 1.2.1.3, 1.2.1.5, 1.2.1.8 | CKR_1943 | -
L-Alanine:3-oxopropanoate aminotransferase | 3-oxopropanoate + L-alanine zwitterion ⇌ beta-alanine zwitterion + pyruvate | intracellular | 2.6.1.18 | CKR_1808 or CKR_2120 or CKR_2759 | -
4-aminobutanal:NAD+ 1-oxidoreductase | H2O + 4-ammoniobutanal + NAD(+) ⇌ 2 H(+) + NADH(2-) + 4-aminobutanoate | intracellular | 1.2.1.-, 1.2.1.19, 1.2.1.3 | CKR_1943 | -
5,6-Dihydrouracil:NAD+ oxidoreductase | H(+) + NADH(2-) + uracil ⇌ 5,6-dihydrouracil + NAD(+) | intracellular | 1.3.1.1 | MetaCyc_GJNQ_2160_MONOMER | -
5,6-Dihydrouracil amidohydrolase | H2O + 5,6-dihydrouracil ⇌ H(+) + N-carbamoyl-beta-alaninate | intracellular | 3.5.2.2 | CKR_2117 | -

Genes: CKR_2117, CKR_1943, CKR_2795, CKR_2120, CKR_1808, CKR_2759, MetaCyc_GJNQ_1853_MONOMER, CKR_0565, MetaCyc_GJNQ_598_MONOMER, CKR_1508, MetaCyc_GJNQ_1553_MONOMER, MetaCyc_GJNQ_2160_MONOMER

Subsystem: beta-Alanine metabolism